Organism: Caenorhabditis elegans
Category: Metabolic

Reactions and transport:
1. NADH + Dihydroxyacetone phosphate + Hydrogen Ion => NAD + Glycerol 3-phosphate; enzyme: Glycerol-3-phosphate dehydrogenase [NAD(+)], cytoplasmic (gpdh-2)
2. Tetradecanoyl-CoA + Glycerol 3-phosphate => Coenzyme A + LPA(14:0/0:0); enzyme: Probable glycerol-3-phosphate acyltransferase, mitochondrial (acl-6)
3. Transport: LPA(14:0/0:0) [Mitochondrial Outer Membrane] => LPA(14:0/0:0) [Endoplasmic Reticulum Membrane]
4. Palmityl-CoA + LPA(14:0/0:0) => Coenzyme A + PA(14:0/16:0); enzyme: Putative 1-acyl-sn-glycerol-3-phosphate acyltransferase acl-1 (acl-1)
5. Water + PA(14:0/16:0) => DG(14:0/16:0/0:0) + Phosphate; enzyme: LiPIN (Mammalian lipodystrophy associated) homolog (lpin-1)
6. Oleoyl-CoA + DG(14:0/16:0/0:0) => Coenzyme A + TG(14:0/16:0/18:1(9Z)); enzyme: O-acyltransferase (mboa-2)

Linked pathways:
Glycolysis via Dihydroxyacetone phosphate

Proteins:
Probable glycerol-3-phosphate dehydrogenase 2 (gpdh-2, P34517); O-acyltransferase (mboa-2, Q9NCE1); LiPIN (Mammalian lipodystrophy associated) homolog (lpin-1, Q9XXT5); Putative 1-acyl-sn-glycerol-3-phosphate acyltransferase acl-1 (acl-1, Q93841); Probable glycerol-3-phosphate acyltransferase, mitochondrial (acl-6, Q22949)

Metabolites:
Coenzyme A; DG(14:0/16:0/0:0); Dihydroxyacetone phosphate; Glycerol 3-phosphate; Hydrogen Ion; LPA(14:0/0:0); NAD; NADH; Oleoyl-CoA; PA(14:0/16:0); Palmityl-CoA; Phosphate; TG(14:0/16:0/18:1(9Z)); Tetradecanoyl-CoA; Water

Summary:
A triglyceride (TG, triacylglycerol, TAG, or triacylglyceride) is an ester derived from glycerol and three fatty acids. Triglycerides are the main constituents of body fat in humans and other animals, as well as vegetable fat (Wikipedia). De novo biosynthesis of triglycerides is also known as the phosphatidic acid pathway. All membrane-localized enzymes are coloured dark green in the image. First, dihydroxyacetone phosphate (or glycerone phosphate) from glycolysis is used by the cytoplasmic enzyme glycerol-3-phosphate dehydrogenase [NAD(+)] to synthesize sn-glycerol 3-phosphate. Second, the mitochondrial outer membrane enzyme glycerol-3-phosphate acyltransferase esterifies an acyl-group to the sn-1 position of sn-glycerol 3-phosphate to form 1-acyl-sn-glycerol 3-phosphate (lysophosphatidic acid or LPA). The next three steps are localized to the endoplasmic reticulum membrane. The enzyme 1-acyl-sn-glycerol-3-phosphate acyltransferase converts LPA into phosphatidic acid (1,2-diacyl-sn-glycerol 3-phosphate) by esterifying an acyl-group to the sn-2 position of the glycerol backbone. Next, phosphatidate phosphatase catalyzes the conversion of phosphatidic acid into diacylglycerol. Last, the enzyme diacylglycerol O-acyltransferase synthesizes triacylglycerol from diacylglycerol and a fatty acyl-CoA.

References:
PMID 8944226, PMID 28978773, PMID 26121959

Pathway: De Novo Triacylglycerol Biosynthesis TG(14:0/16:0/18:1(9Z)) (SMP0085472, PW086491)